Ecoli_iJR904.glc.l3 (cnapy-org/metabolic-pathway-maps), a genome-scale metabolic model of an organism or community that the file does not name: subsystems with one or two reactions (part 5 of 12)

Alternate Carbon Metabolismgene_association: (b1613)name: mannose-6-phosphate isomerase#ABBREVIATION:ManA#equation: [c] : man6p ltgenes: Noneproteins: Noneec_number: 5.3.1.8confidence_level: 0abbreviation: R_MAN6PIsynonyms: _0locus: b1613#ABBREVIATION:manA#ECNUMBERS:5.3.1.8#
- D-Mannose 6-phosphate <-> D-Fructose 6-phosphate in the cytosol. mannose-6-phosphate isomerase (EC 5.3.1.8), no gene assigned.

Cofactor and Prosthetic Group Biosynthesisgene_association: (b2261)name: O-succinylbenzoate-CoA synthase#ABBREVIATION:MenC#equation: [c] : 2shchc -- h2o + sucbzgenes: Noneproteins: Noneconfidence_level: 0abbreviation: R_SUCBZSsynonyms: _0locus: b2261#ABBREVIATION:menC#ECNUMBERS:4.2.1.-#
- 2-Succinyl-6-hydroxy-2,4-cyclohexadiene-1-carboxylate -> H2O + o-Succinylbenzoate in the cytosol. O-succinylbenzoate-CoA synthase (EC 4.2.1.113), no gene assigned.

Cell Envelope Biosynthesisgene_association: (b0200)name: D,D-heptose 1,7-bisphosphate phosphatase#ABBREVIATION:GmhB#equation: [c] : gmhep17bp + h2o -- gmhep1p + pigenes: Noneproteins: Noneconfidence_level: 4abbreviation: R_GMHEPPAsynonyms: _0locus: b0200#ABBREVIATION:gmhB#
- D-Glycero-D-manno-heptose 1,7-bisphosphate + H2O -> D-Glycero-D-manno-heptose 1-phosphate + Phosphate in the cytosol. D-glycero-D-manno-heptose 1,7-bisphosphate phosphatase, no gene assigned.

Methylglyoxal Metabolismgene_association: (b1651)name: glyoxalase#ABBREVIATION:GloA#equation: [c] : gthrd + mthgxl -- lgt-Sgenes: Noneproteins: Noneec_number: 4.4.1.5confidence_level: 4abbreviation: R_LGTHLsynonyms: _1locus: b1651#ABBREVIATION:gloA#ECNUMBERS:4.4.1.5#
- Reduced glutathione + Methylglyoxal -> (R)-S-Lactoylglutathione in the cytosol. lactoylglutathione lyase (EC 4.4.1.5), no gene assigned.

Cofactor and Prosthetic Group Biosynthesisgene_association: (b2260)name: O-succinylbenzoate-CoA ligase#ABBREVIATION:MenE#equation: [c] : atp + coa + sucbz -- amp + ppi + sbzcoagenes: Noneproteins: Noneec_number: 6.2.1.26confidence_level: 0abbreviation: R_SUCBZLsynonyms: _0locus: b2260#ABBREVIATION:menE#ECNUMBERS:6.2.1.26#
- ATP + CoA + o-Succinylbenzoate -> AMP + Diphosphate + O-Succinylbenzoyl-CoA in the cytosol. o-succinylbenzoate-CoA ligase (EC 6.2.1.26), no gene assigned.

Pyruvate Metabolismgene_association: (b2133) or (b1380)name: D-lactate dehydrogenase II#ABBREVIATION:Ldh#equation: [c] : lac-D + nad ltgenes: Noneproteins: Noneec_number: 1.1.1.28confidence_level: 0abbreviation: R_LDH_Dsynonyms: _0locus: b2133#ABBREVIATION:dld#ECNUMBERS:1.1.1.28#
- D-Lactate + NAD+ <-> H+ + NADH + Pyruvate in the cytosol. D-lactate dehydrogenase (EC 1.1.1.28), no gene assigned.

Cofactor and Prosthetic Group Biosynthesisgene_association: (b1270)name: cob(1)alamin and cobinamide adenosyltransferase#ABBREVIATION:BtuR#equation: [c] : atp + cbl1 + h2o ltgenes: Noneproteins: Noneec_number: 2.5.1.17confidence_level: 4abbreviation: R_CBLAT_DELETEsynonyms: _0locus: b1270#ABBREVIATION:btuR#ECNUMBERS:2.5.1.-,-!-,2.5.1.17#
- ATP + Cob(I)alamin + H2O <-> Adenosylcobalamin + Phosphate + Diphosphate in the cytosol. cob(I)alamin adenosyltransferase (EC 2.5.1.17), no gene assigned.

Transport, Extracellulargene_association: (b4035) and (b4032) and (b4033) and (b4036) and (b4034)name: ABC maltose transport (atp_bind)#ABBREVIATION:MalK#equation: atp[c] + h2o[c] + malt[e] -- adp[c] + h[c] + malt[c] + pi[c]genes: Noneproteins: Noneconfidence_level: 4abbreviation: R_MALTabcsynonyms: _0locus: b4036#ABBREVIATION:lamB#
- ATP [cytosol] + H2O [cytosol] + Maltose [extraorganism] -> ADP [cytosol] + H+ [cytosol] + Maltose [cytosol] + Phosphate [cytosol]. maltose transport via ABC system (EC 3.6.3.19), no gene assigned.

Transport, Extracellulargene_association: (b3455) and (b3460) and (b3457) and (b3454) and (b3456) or (b3455) and (b3454) and (b3457) and (b3458) and (b3456)name: ABC, branced chain AA (periplasm)#ABBREVIATION:LivK#equation: atp[c] + h2o[c] + leu-L[e] -- adp[c] + h[c] + leu-L[c] + pi[c]genes: Noneproteins: Noneconfidence_level: 0abbreviation: R_LEUabcsynonyms: _0locus: b3460#ABBREVIATION:livJ#
- ATP [cytosol] + H2O [cytosol] + L-Leucine [extraorganism] -> ADP [cytosol] + H+ [cytosol] + L-Leucine [cytosol] + Phosphate [cytosol]. L-leucine transport via ABC system, no gene assigned.

Nucleotide Salvage Pathwaygene_association: (b1982)name: AMP nucleosidase#ABBREVIATION:Amn#equation: [c] : amp + h2o -- ade + r5pgenes: Noneproteins: Noneec_number: 3.2.2.4confidence_level: 0abbreviation: R_AMPNsynonyms: _0locus: b1982#ABBREVIATION:amn#ECNUMBERS:3.2.2.4#
- AMP + H2O -> Adenine + alpha-D-Ribose 5-phosphate in the cytosol. AMP nucleosidase (EC 3.2.2.4), no gene assigned.

Cofactor and Prosthetic Group Biosynthesisgene_association: (b0414)name: pyrimidine deaminase and pyrimidine reductase#ABBREVIATION:RibDec#equation: [c] : 5apru + h + nadph -- 5aprbu + nadpgenes: Noneproteins: Noneec_number: 1.1.1.193confidence_level: 0abbreviation: R_APRAURsynonyms: _0locus: b0414#ABBREVIATION:ribD#ECNUMBERS:3.5.4.26,-!-,1.1.1.193#
- 5-Amino-6-(5'-phosphoribosylamino)uracil + H+ + NADPH -> 5-Amino-6-(5'-phosphoribitylamino)uracil + NADP+ in the cytosol. _5-amino-6-(5-phosphoribosylamino)uracil reductase (EC 1.1.1.193), no gene assigned.

Transport, Extracellulargene_association: (b0197) and (b0199) and (b0198)name: ABC, DL-methionine (atp)#ABBREVIATION:MetN#equation: atp[c] + h2o[c] + met-D[e] -- adp[c] + h[c] + met-D[c] + pi[c]genes: Noneproteins: Noneconfidence_level: 4abbreviation: R_METDabcsynonyms: _0locus: b0199#ABBREVIATION:metN#
- ATP [cytosol] + H2O [cytosol] + D-Methionine [extraorganism] -> ADP [cytosol] + H+ [cytosol] + D-Methionine [cytosol] + Phosphate [cytosol]. D-methionine transport via ABC system, no gene assigned.

Transport, Extracellulargene_association: (b4208)name: APC, D-ala/D-ser/glycine transport#ABBREVIATION:CycAec#equation: ala-D[e] + h[e] ltgenes: Noneproteins: Noneconfidence_level: 0abbreviation: R_DALAt2rsynonyms: _0locus: b4208#ABBREVIATION:cycA#
- D-Alanine [extraorganism] + H+ [extraorganism] <-> D-Alanine [cytosol] + H+ [cytosol]. D-alanine transport via proton symport, no gene assigned.

Transport, Extracellulargene_association: (b2679) and (b2677) and (b2678)name: ABC, glycine/betaine/proline (periplasm)#ABBREVIATION:ProX#equation: atp[c] + h2o[c] + pro-L[e] -- adp[c] + h[c] + pi[c] + pro-L[c]genes: Noneproteins: Noneconfidence_level: 0abbreviation: R_PROabcsynonyms: _0locus: b2679#ABBREVIATION:proX#
- ATP [cytosol] + H2O [cytosol] + L-Proline [extraorganism] -> ADP [cytosol] + H+ [cytosol] + Phosphate [cytosol] + L-Proline [cytosol]. L-proline transport via ABC system, no gene assigned.

Membrane Lipid Metabolismgene_association: (b2323) and (b0180) and (b0954) and (b1095) and (b1093) and (b1288)name: beta-hydroxydecanoyl thioester dehydrase#ABBREVIATION:FabA#equation: [c] : actACP + (22) h + (7) malACP + (15) nadph -- (7) ACP + (7) co2 + (8) h2o + (15) nadp + octeACPgenes: Noneproteins: Noneconfidence_level: 0abbreviation: R_C181SNsynonyms: _0locus: b2323#ABBREVIATION:fabB#ECNUMBERS:2.3.1.41#
- Acetoacetyl-ACP + 22 H+ + 7 Malonyl-[acyl-carrier protein] + 15 NADPH -> 7 acyl carrier protein + 7 CO2 + 8 H2O + 15 NADP+ + cis-octadec-11-enoyl-[acyl-carrier protein] (n-C18:1) in the cytosol. Fatty acid biosynthesis (n-C18:1), no gene assigned.

Cofactor and Prosthetic Group Biosynthesisgene_association: (b1740)name: Deamido-NAD ammonia ligase or NAD synthetase#ABBREVIATION:NadEec#equation: [c] : atp + dnad + nh4 -- amp + h + nad + ppigenes: Noneproteins: Noneec_number: 6.3.1.5confidence_level: 0abbreviation: R_NADS1synonyms: _0locus: b1740#ABBREVIATION:nadE#ECNUMBERS:6.3.5.1#
- ATP + Deamino-NAD+ + Ammonium -> AMP + H+ + NAD+ + Diphosphate in the cytosol. NAD synthase (nh3) (EC 6.3.1.5, 6.3.5.1), no gene assigned.

Arginine and Proline Metabolismgene_association: (b2937)name: agmatinase#ABBREVIATION:SpeB#equation: [c] : agm + h2o -- ptrc + ureagenes: Noneproteins: Noneec_number: 3.5.3.11confidence_level: 0abbreviation: R_AGMTsynonyms: _0locus: b2937#ABBREVIATION:speB#ECNUMBERS:3.5.3.11#
- Agmatine + H2O -> Putrescine + Urea in the cytosol. agmatinase (EC 3.5.3.11), no gene assigned.

Cofactor and Prosthetic Group Biosynthesisgene_association: (b0586)name: adenosinylation of serine#ABBREVIATION:EntF#equation: [c] : atp + h + ser-L ltgenes: Noneproteins: Noneconfidence_level: 0abbreviation: R_SERASrsynonyms: _0locus: b0586#ABBREVIATION:entF#ECNUMBERS:2.7.7.-#
- ATP + H+ + L-Serine <-> Diphosphate + L-seryl-AMP in the cytosol. (L-seryl)adenylate synthase, no gene assigned.

Glycine and Serine Metabolismgene_association: (b0907)name: Phosphoserine aminotransferase#ABBREVIATION:SerC#equation: [c] : 3php + glu-L -- akg + pser-Lgenes: Noneproteins: Noneec_number: 2.6.1.52confidence_level: 0abbreviation: R_PSERTsynonyms: _0locus: b0907#ABBREVIATION:serC#ECNUMBERS:2.6.1.52#
- 3-Phosphohydroxypyruvate + L-Glutamate -> 2-Oxoglutarate + O-Phospho-L-serine in the cytosol. phosphoserine transaminase (EC 2.6.1.52), no gene assigned.

Cofactor and Prosthetic Group Biosynthesisgene_association: (b3041)name: _3,4 dihydroxy-2-butanone-4-phosphate synthase#ABBREVIATION:RibBec#equation: [c] : ru5p-D -- db4p + for + hgenes: Noneproteins: Noneconfidence_level: 0abbreviation: R_DB4PSsynonyms: _1no_ec_number: ribA in B. subtilis catalyzes two reactions (GTP cyclohydrolase II / 3,4-dihydroxy-2-butanone 4-phosphate synthase)locus: b3041#ABBREVIATION:ribB#
- D-Ribulose 5-phosphate -> 3,4-dihydroxy-2-butanone 4-phosphate + Formate + H+ in the cytosol. _3,4-Dihydroxy-2-butanone-4-phosphate synthase (EC 4.1.99.12), no gene assigned.

Putative Transportersgene_association: (b3579)name: L-xylulose transport periplasmic binding protein (TRAP)#ABBREVIATION:YiaO#equation: atp[c] + h2o[c] + succ[e] -- adp[c] + h[c] + pi[c] + succ[c]genes: Noneproteins: Noneconfidence_level: 0abbreviation: R_SUCCabcsynonyms: _0locus: b3579#ABBREVIATION:yiaO#
- ATP [cytosol] + H2O [cytosol] + Succinate [extraorganism] -> ADP [cytosol] + H+ [cytosol] + Phosphate [cytosol] + Succinate [cytosol]. Succinate transport via ABC system, no gene assigned.

Anaplerotic reactionsgene_association: (b4014) or (b2976)name: malate synthase G#ABBREVIATION:GlcB#equation: [c] : accoa + glx + h2o -- coa + h + mal-Lgenes: Noneproteins: Noneec_number: 4.1.3.2confidence_level: 0abbreviation: R_MALSsynonyms: _0locus: b4014#ABBREVIATION:aceB#ECNUMBERS:2.3.3.9#
- Acetyl-CoA + Glyoxylate + H2O -> CoA + H+ + L-Malate in the cytosol. malate synthase (EC 2.3.3.9), no gene assigned.

Pentose Phosphate Pathwaygene_association: (b0008) or (b2464)name: transaldolase A#ABBREVIATION:TalA#equation: [c] : g3p + s7p ltgenes: Noneproteins: Noneec_number: 2.2.1.2confidence_level: 0abbreviation: R_TALAsynonyms: _0locus: b2464#ABBREVIATION:talA#ECNUMBERS:2.2.1.2#
- Glyceraldehyde 3-phosphate + Sedoheptulose 7-phosphate <-> D-Erythrose 4-phosphate + D-Fructose 6-phosphate in the cytosol. transaldolase (EC 2.2.1.2), no gene assigned.

Cofactor and Prosthetic Group Biosynthesisequation: [c] : h2o + nmn -- h + ncam + r5pgenes: Noneproteins: Noneec_number: 3.2.2.14confidence_level: 0abbreviation: R_NMNNsynonyms: _0gene_association: None
- H2O + NMN -> H+ + Nicotinamide + alpha-D-Ribose 5-phosphate in the cytosol. NMN nucleosidase (EC 3.2.2.14), no gene assigned.

Alternate Carbon Metabolismgene_association: (b0349)name: _2-hydroxy-6-ketonona-2,3-dienedioic acid hydrolase#ABBREVIATION:MhpC#equation: [c] : h2o + hkntd -- fum + (2) h + op4engenes: Noneproteins: Noneconfidence_level: 4abbreviation: R_HKNTDHsynonyms: _0locus: b0349#ABBREVIATION:mhpC#ECNUMBERS:3.7.1.-#
- H2O + 2-hydroxy-6-ketononatrienedioate -> Fumarate + 2 H+ + 2-Oxopent-4-enoate in the cytosol. _2-hydroxy-6-ketononotrienedioate hydrolase (EC 3.7.1.14), no gene assigned.

Nucleotide Salvage Pathwaygene_association: (b4382)name: thymidine phosphorylase#ABBREVIATION:DeoA#equation: [c] : pi + thymd ltgenes: Noneproteins: Noneec_number: 2.4.2.4confidence_level: 0abbreviation: R_TMDPPsynonyms: _0locus: b4382#ABBREVIATION:deoA#ECNUMBERS:2.4.2.4#
- Phosphate + Thymidine <-> 2-Deoxy-D-ribose 1-phosphate + Thymine in the cytosol. thymidine phosphorylase (EC 2.4.2.2, 2.4.2.4), no gene assigned.

Purine and Pyrimidine Biosynthesisgene_association: (b4006)name: AICAR transformylase and IMP cyclohydrolase#ABBREVIATION:PurH#equation: [c] : h2o + imp ltgenes: Noneproteins: Noneec_number: 3.5.4.10confidence_level: 0abbreviation: R_IMPCsynonyms: _0locus: b4006#ABBREVIATION:purH#ECNUMBERS:3.5.4.10,-!-,2.1.2.3#
- H2O + IMP <-> 5-Formamido-1-(5-phospho-D-ribosyl)imidazole-4-carboxamide in the cytosol. IMP cyclohydrolase (EC 2.1.2.3, 3.5.4.10), no gene assigned.

Putative Transportersgene_association: (b1006)name: putative uracil transporter, NCS2#ABBREVIATION:YcdG#equation: h[e] + ura[e] ltgenes: Noneproteins: Noneconfidence_level: 0abbreviation: R_URAt2rsynonyms: _0locus: b1006#ABBREVIATION:ycdG#
- H+ [extraorganism] + Uracil [extraorganism] <-> H+ [cytosol] + Uracil [cytosol]. uracil transport in via proton symport, reversible, no gene assigned.

Nucleotide Salvage Pathwaygene_association: (b2498)name: Uracil phosphoribosyltransferase#ABBREVIATION:Upp#equation: [c] : prpp + ura -- ppi + umpgenes: Noneproteins: Noneec_number: 2.4.2.9confidence_level: 0abbreviation: R_UPPRTsynonyms: _0locus: b2498#ABBREVIATION:upp#ECNUMBERS:2.4.2.9#
- 5-Phospho-alpha-D-ribose 1-diphosphate + Uracil -> Diphosphate + UMP in the cytosol. uracil phosphoribosyltransferase (EC 2.4.2.9), no gene assigned.

Transport, Extracellulargene_association: (b0040)name: BCCT, carnitine/butyrobetaine antiporter#ABBREVIATION:CaiT#equation: crn[e] + gbbtn[c] -- crn[c] + gbbtn[e]genes: Noneproteins: Noneconfidence_level: 4abbreviation: R_CRNt7synonyms: _0locus: b0040#ABBREVIATION:caiT#
- L-Carnitine [extraorganism] + gamma-butyrobetaine [cytosol] -> L-Carnitine [cytosol] + gamma-butyrobetaine [extraorganism]. Carnitine/butyrobetaine antiporter, no gene assigned.

Purine and Pyrimidine Biosynthesisgene_association: (b1062)name: Dihydroorotase#ABBREVIATION:PyrC#equation: [c] : dhor-S + h2o ltgenes: Noneproteins: Noneec_number: 3.5.2.3confidence_level: 0abbreviation: R_DHORTSsynonyms: _0locus: b1062#ABBREVIATION:pyrC#ECNUMBERS:3.5.2.3#
- (S)-Dihydroorotate + H2O <-> N-Carbamoyl-L-aspartate + H+ in the cytosol. dihydroorotase (EC 3.5.2.3), no gene assigned.

Nucleotide Salvage Pathwaygene_association: (b0171) or (b0910)name: uridylate kinase#ABBREVIATION:PyrHec#equation: [c] : atp + ump ltgenes: Noneproteins: Noneec_number: 2.7.4.14confidence_level: 0abbreviation: R_UMPKsynonyms: _9locus: b0910#ABBREVIATION:cmk#ECNUMBERS:2.7.4.14#
- ATP + UMP <-> ADP + UDP in the cytosol. UMP kinase (EC 2.7.4.14, 2.7.4.22, 2.7.4.4), no gene assigned.

Citric Acid Cyclegene_association: (b1276) or (b0118)name: aconitase B#ABBREVIATION:AcnB#equation: [c] : cit ltgenes: Noneproteins: Noneec_number: 4.2.1.3confidence_level: 0abbreviation: R_ACONTsynonyms: _0locus: b1276#ABBREVIATION:acnA#ECNUMBERS:4.2.1.3#
- Citrate <-> Isocitrate in the cytosol. aconitase (EC 4.2.1.3), no gene assigned.

Glycolysis/Gluconeogenesisgene_association: (b2388)name: Glucokinase#ABBREVIATION:Glk#equation: [c] : atp + glc-D -- adp + g6p + hgenes: Noneproteins: Noneec_number: 2.7.1.1confidence_level: 0abbreviation: R_HEX1synonyms: _1locus: b2388#ABBREVIATION:glk#ECNUMBERS:2.7.1.2#
- ATP + D-Glucose -> ADP + D-Glucose 6-phosphate + H+ in the cytosol. hexokinase (D-glucose:ATP) (EC 2.7.1.1, 2.7.1.2), no gene assigned.

Alternate Carbon Metabolismgene_association: (b3526)name: ketodeoxygluconokinase#ABBREVIATION:KdgK#equation: [c] : 2ddglcn + atp -- 2ddg6p + adp + hgenes: Noneproteins: Noneec_number: 2.7.1.45confidence_level: 4abbreviation: R_DDGLKsynonyms: _0locus: b3526#ABBREVIATION:kdgK#ECNUMBERS:2.7.1.45#
- 2-Dehydro-3-deoxy-D-gluconate + ATP -> 2-Dehydro-3-deoxy-D-gluconate 6-phosphate + ADP + H+ in the cytosol. _2-dehydro-3-deoxygluconokinase (EC 2.7.1.178, 2.7.1.45), no gene assigned.

Tyrosine, Tryptophan, and Phenylalanine Metabolismgene_association: (b2599)name: Chorismate mutase P#ABBREVIATION:PheA#equation: [c] : h + pphn -- co2 + h2o + phpyrgenes: Noneproteins: Noneec_number: 4.2.1.51confidence_level: 0abbreviation: R_PPNDHsynonyms: _0locus: b2599#ABBREVIATION:pheA#ECNUMBERS:5.4.99.5,-!-,4.2.1.51#
- H+ + Prephenate -> CO2 + H2O + Phenylpyruvate in the cytosol. prephenate dehydratase (EC 4.2.1.51, 4.2.1.91), no gene assigned.

Cell Envelope Biosynthesisgene_association: (b0091)name: UDP-N-acetylmuramate-alanine ligase#ABBREVIATION:MurC#equation: [c] : ala-L + atp + uamr -- adp + h + pi + uamagenes: Noneproteins: Noneec_number: 6.3.2.8confidence_level: 0abbreviation: R_UAMASsynonyms: _0locus: b0091#ABBREVIATION:murC#ECNUMBERS:6.3.2.8#
- L-Alanine + ATP + UDP-N-acetylmuramate -> ADP + H+ + Phosphate + UDP-N-acetylmuramoyl-L-alanine in the cytosol. UDP-N-acetylmuramoyl-L-alanine synthetase (EC 6.3.2.8), no gene assigned.

Alternate Carbon Metabolismequation: [c] : ru5p-D ltgenes: Noneproteins: Noneec_number: 5.3.1.13confidence_level: 0abbreviation: R_A5PISOsynonyms: _2gene_association: None
- D-Ribulose 5-phosphate <-> D-Arabinose 5-phosphate in the cytosol. arabinose-5-phosphate isomerase (EC 5.3.1.13), no gene assigned.

Nucleotide Salvage Pathwaygene_association: (b2407) or (b4384)name: Xanthosine phosphorylase#ABBREVIATION:XapA#equation: [c] : dgsn + pi ltgenes: Noneproteins: Noneec_number: 2.4.2.1confidence_level: 0abbreviation: R_PUNP4synonyms: _0locus: b4384#ABBREVIATION:deoD#ECNUMBERS:2.4.2.1#
- Deoxyguanosine + Phosphate <-> 2-Deoxy-D-ribose 1-phosphate + Guanine in the cytosol. purine-nucleoside phosphorylase (Deoxyguanosine) (EC 2.4.2.1, 2.4.2.4), no gene assigned.

Nucleotide Salvage Pathwaygene_association: (b2407) or (b4384)name: Xanthosine phosphorylase#ABBREVIATION:XapA#equation: [c] : pi + xtsn ltgenes: Noneproteins: Noneec_number: 2.4.2.1confidence_level: 0abbreviation: R_PUNP7synonyms: _0locus: b4384#ABBREVIATION:deoD#ECNUMBERS:2.4.2.1#
- Phosphate + Xanthosine <-> alpha-D-Ribose 1-phosphate + Xanthine in the cytosol. purine-nucleoside phosphorylase (Xanthosine) (EC 2.4.2.-, 2.4.2.1), no gene assigned.

Nucleotide Salvage Pathwaygene_association: (b2407) or (b4384)name: Xanthosine phosphorylase#ABBREVIATION:XapA#equation: [c] : din + pi ltgenes: Noneproteins: Noneec_number: 2.4.2.1confidence_level: 0abbreviation: R_PUNP6synonyms: _0locus: b4384#ABBREVIATION:deoD#ECNUMBERS:2.4.2.1#
- Deoxyinosine + Phosphate <-> 2-Deoxy-D-ribose 1-phosphate + Hypoxanthine in the cytosol. purine-nucleoside phosphorylase (Deoxyinosine) (EC 2.4.2.1, 2.4.2.4), no gene assigned.

Nucleotide Salvage Pathwaygene_association: (b2407) or (b4384)name: Xanthosine phosphorylase#ABBREVIATION:XapA#equation: [c] : adn + pi ltgenes: Noneproteins: Noneec_number: 2.4.2.1confidence_level: 0abbreviation: R_PUNP1synonyms: _0locus: b4384#ABBREVIATION:deoD#ECNUMBERS:2.4.2.1#
- Adenosine + Phosphate <-> Adenine + alpha-D-Ribose 1-phosphate in the cytosol. purine-nucleoside phosphorylase (Adenosine) (EC 2.4.2.1), no gene assigned.

Cofactor and Prosthetic Group Biosynthesisgene_association: (b3994)name: ThiC protein-4-amino-5-hydroxymethyl-2-methylpyrimidine-P synthesis#ABBREVIATION:ThiC#equation: [c] : air + h2o -- 4ampm + (2) for + (4) hgenes: Noneproteins: Noneconfidence_level: 1abbreviation: R_AMPMSsynonyms: _0locus: b3994#ABBREVIATION:thiC#
- 5-amino-1-(5-phospho-D-ribosyl)imidazole + H2O -> 4-Amino-2-methyl-5-phosphomethylpyrimidine + 2 Formate + 4 H+ in the cytosol. _4-amino-2-methyl-5-phosphomethylpyrimidine synthetase, no gene assigned.

Nucleotide Salvage Pathwaygene_association: (b2407) or (b4384)name: Xanthosine phosphorylase#ABBREVIATION:XapA#equation: [c] : dad-2 + pi ltgenes: Noneproteins: Noneec_number: 2.4.2.1confidence_level: 0abbreviation: R_PUNP2synonyms: _0locus: b4384#ABBREVIATION:deoD#ECNUMBERS:2.4.2.1#
- Deoxyadenosine + Phosphate <-> 2-Deoxy-D-ribose 1-phosphate + Adenine in the cytosol. purine-nucleoside phosphorylase (Deoxyadenosine) (EC 2.4.2.1), no gene assigned.

Cofactor and Prosthetic Group Biosynthesisgene_association: (b1991)name: nicotinate-nucleotide dimethylbenzimidazole-P phosphoribosyl transferase#ABBREVIATION:CobT#equation: [c] : dmbzid + nicrnt -- 5prdmbz + h + nacgenes: Noneproteins: Noneconfidence_level: 4abbreviation: R_NNDMBRTsynonyms: _0locus: b1991#ABBREVIATION:cobT#ECNUMBERS:2.4.2.21#
- 5,6-Dimethylbenzimidazole + Nicotinate D-ribonucleotide -> N1-(5-Phospho-alpha-D-ribosyl)-5,6-dimethylbenzimidazole + H+ + Nicotinate in the cytosol. Nicotinate-nucleotide dimethylbenzimidazole phosphoribosyltransferase (EC 2.4.2.21), no gene assigned.

Cofactor and Prosthetic Group Biosynthesisgene_association: (b2262)name: Napthoate synthase#ABBREVIATION:MenB#equation: [c] : sbzcoa -- coa + dhnagenes: Noneproteins: Noneec_number: 4.1.3.36confidence_level: 0abbreviation: R_NPHSsynonyms: _0locus: b2262#ABBREVIATION:menB#ECNUMBERS:4.1.3.36#
- O-Succinylbenzoyl-CoA -> CoA + 1,4-Dihydroxy-2-naphthoate in the cytosol. naphthoate synthase (EC 4.1.3.36), no gene assigned.

Methionine Metabolismgene_association: (b3008) or (b1622)name: beta-cystathionase#ABBREVIATION:MalY#equation: [c] : cyst-L + h2o -- hcys-L + nh4 + pyrgenes: Noneproteins: Noneec_number: 4.4.1.8confidence_level: 0abbreviation: R_CYSTLsynonyms: _0locus: b3008#ABBREVIATION:metC#ECNUMBERS:4.4.1.8#
- L-Cystathionine + H2O -> L-Homocysteine + Ammonium + Pyruvate in the cytosol. cystathionine b-lyase (EC 4.4.1.8), no gene assigned.

Cofactor and Prosthetic Group Biosynthesisgene_association: (b2889)name: isopentenyl diphosphate isomerase#ABBREVIATION:Idi#equation: [c] : ipdp -- dmppgenes: Noneproteins: Noneec_number: 5.3.3.2confidence_level: 0abbreviation: R_IPDDIisynonyms: _0locus: b2889#ABBREVIATION:idi#ECNUMBERS:5.3.3.2#
- Isopentenyl diphosphate -> Dimethylallyl diphosphate in the cytosol. isopentenyl-diphosphate D-isomerase, no gene assigned.

Alternate Carbon Metabolismgene_association: (b0350)name: _2-keto-4-pentenoate hydratase#ABBREVIATION:MhpD#equation: [c] : h2o + op4en -- 4h2opntngenes: Noneproteins: Noneec_number: 4.2.1.80confidence_level: 4abbreviation: R_OP4ENHsynonyms: _2locus: b0350#ABBREVIATION:mhpD#ECNUMBERS:4.2.1.80#
- H2O + 2-Oxopent-4-enoate -> 4-Hydroxy-2-oxopentanoate in the cytosol. _2-oxopent-4-enoate hydratase (EC 4.2.1.80), no gene assigned.

Cell Envelope Biosynthesisequation: [c] : h2o + (0.02) pa_EC -- (0.02) 12dgr_EC + pigenes: Noneproteins: Noneec_number: 3.1.3.4confidence_level: 0abbreviation: R_PAPA_ECsynonyms: _0gene_association: None
- H2O + 0.02 phosphatidate (E.coli) -> 0.02 1,2-Diacylglycerol (E.coli) + Phosphate in the cytosol. Phosphatidate phosphatase, no gene assigned.

Cofactor and Prosthetic Group Biosynthesisgene_association: (b0594)name: _2,3-dihydroxybenzoate-AMP ligase#ABBREVIATION:EntE#equation: [c] : 23dhb + atp ltgenes: Noneproteins: Noneec_number: 2.7.7.58confidence_level: 0abbreviation: R_DHBSrsynonyms: _0locus: b0594#ABBREVIATION:entE#ECNUMBERS:2.7.7.58#
- 2,3-Dihydroxybenzoate + ATP <-> (2,3-Dihydroxybenzoyl)adenylate + Diphosphate in the cytosol. _2,3-dihydroxybenzoate adenylate synthase (EC 2.7.7.58), no gene assigned.

Alternate Carbon Metabolismgene_association: (b0351)name: acetaldehyde-CoA dehydrogenase II#ABBREVIATION:MhpF#equation: [c] : acald + coa + nad -- accoa + h + nadhgenes: Noneproteins: Noneec_number: 1.2.1.10confidence_level: 4abbreviation: R_ACALDisynonyms: _0locus: b0351#ABBREVIATION:mhpF#ECNUMBERS:1.2.1.10#
- Acetaldehyde + CoA + NAD+ -> Acetyl-CoA + H+ + NADH in the cytosol. acetaldehyde dehydrogenase (acetylating), no gene assigned.

Cysteine Metabolismgene_association: (b2751 and b2752)name: ATP-sulfurylase#ABBREVIATION:CysD#equation: [c] : atp + gtp + h2o + so4 -- aps + gdp + pi + ppigenes: Noneproteins: Noneconfidence_level: 4abbreviation: R_SADT2synonyms: _1locus: b2752#ABBREVIATION:cysD#ECNUMBERS:2.7.7.4#
- ATP + GTP + H2O + Sulfate -> Adenosine 5'-phosphosulfate + GDP + Phosphate + Diphosphate in the cytosol. Sulfate adenyltransferase (EC 2.7.7.4), no gene assigned.

Transport, Extracellulargene_association: (b4208)name: APC, D-ala/D-ser/glycine transport#ABBREVIATION:CycAec#equation: h[e] + ser-D[e] ltgenes: Noneproteins: Noneconfidence_level: 0abbreviation: R_DSERt2rsynonyms: _0locus: b4208#ABBREVIATION:cycA#
- H+ [extraorganism] + D-Serine [extraorganism] <-> H+ [cytosol] + D-Serine [cytosol]. D-serine transport via proton symport, no gene assigned.

Cofactor and Prosthetic Group Biosynthesisgene_association: (b1208)name: _4-diphosphocytidyl-2C-methyl-erythritol kinase#ABBREVIATION:IspE#equation: [c] : 4c2me + atp -- 2p4c2me + adp + hgenes: Noneproteins: Noneconfidence_level: 0abbreviation: R_CDPMEKsynonyms: _0locus: b1208#ABBREVIATION:ispE#ECNUMBERS:2.7.1.148#
- 4-(cytidine 5'-diphospho)-2-C-methyl-D-erythritol + ATP -> 2-phospho-4-(cytidine 5'-diphospho)-2-C-methyl-D-erythritol + ADP + H+ in the cytosol. _4-(cytidine 5'-diphospho)-2-C-methyl-D-erythritol kinase (EC 2.7.1.148), no gene assigned.

Cell Envelope Biosynthesisgene_association: (b0088)name: UDP-N-acetylmuramoylalanine-D-glutamate ligase#ABBREVIATION:MurD#equation: [c] : atp + glu-D + uama -- adp + h + pi + uamaggenes: Noneproteins: Noneec_number: 6.3.2.9confidence_level: 0abbreviation: R_UAMAGSsynonyms: _0locus: b0088#ABBREVIATION:murD#ECNUMBERS:6.3.2.9#
- ATP + D-Glutamate + UDP-N-acetylmuramoyl-L-alanine -> ADP + H+ + Phosphate + UDP-N-acetylmuramoyl-L-alanyl-D-glutamate in the cytosol. UDP-N-acetylmuramoyl-L-alanyl-D-glutamate synthetase (EC 6.3.2.9), no gene assigned.

Putative Transportersgene_association: (b3127) or (b2789)name: putative D-glucarate permease, MFS#ABBREVIATION:GudP#equation: glcr[e] + h[e] ltgenes: Noneproteins: Noneconfidence_level: 0abbreviation: R_GLCRt2rsynonyms: _0locus: b3127#ABBREVIATION:garP#
- D-Glucarate [extraorganism] + H+ [extraorganism] <-> D-Glucarate [cytosol] + H+ [cytosol]. D-glucarate transport via proton symport, reversible, no gene assigned.

Purine and Pyrimidine Biosynthesisgene_association: (b2508)name: Inosine-5-monophosphate dehydrogenase#ABBREVIATION:GuaB#equation: [c] : h2o + imp + nad -- h + nadh + xmpgenes: Noneproteins: Noneec_number: 1.1.1.205confidence_level: 0abbreviation: R_IMPDsynonyms: _0locus: b2508#ABBREVIATION:guaB#ECNUMBERS:1.1.1.205#
- H2O + IMP + NAD+ -> H+ + NADH + Xanthosine 5'-phosphate in the cytosol. IMP dehydrogenase (EC 1.1.1.205), no gene assigned.

Cell Envelope Biosynthesisgene_association: (b3622) and (b3626) and (b3631) and (b3627) and (b3621) and (b3620)name: ADP-heptose
- 3 ADP-L-glycero-D-manno-heptose + 2 CDPethanolamine + 3 CMP-3-deoxy-D-manno-octulosonate + KDO(2)-lipid (A) + 2 UDPglucose -> 3 ADP + 2 CDP + 3 CMP + 10 H+ + lipopolysaccharide (Ecoli) + 2 UDP in the cytosol. Lipopolysaccharide synthesis (Ecoli), no gene assigned.

LPS heptosyltransferase I#ABBREVIATION:RfaF#equation: [c] : (3) adphep-LD + (2) cdpea + (3) ckdo + lipa + (2) udpg -- (3) adp + (2) cdp + (3) cmp + (10) h + lps_EC + (2) udpgenes: Noneproteins: Noneconfidence_level: 0abbreviation: R_LPSSYN_ECsynonyms: _0locus: b3631#ABBREVIATION:rfaG#ECNUMBERS:2.4.1.-#
- 3 ADP-L-glycero-D-manno-heptose + 2 CDPethanolamine + 3 CMP-3-deoxy-D-manno-octulosonate + KDO(2)-lipid (A) + 2 UDPglucose -> 3 ADP + 2 CDP + 3 CMP + 10 H+ + lipopolysaccharide (Ecoli) + 2 UDP in the cytosol. Lipopolysaccharide synthesis (Ecoli), no gene assigned.

Cofactor and Prosthetic Group Biosynthesisgene_association: (b2551)name: Serine Hydroxymethyltransferase#ABBREVIATION:GlyA#equation: [c] : ala-L + pydx5p -- pyam5p + pyrgenes: Noneproteins: Noneconfidence_level: 4abbreviation: R_ALATA_L2synonyms: _0locus: b2551#ABBREVIATION:glyA#ECNUMBERS:2.1.2.1#
- L-Alanine + Pyridoxal 5'-phosphate -> Pyridoxamine 5'-phosphate + Pyruvate in the cytosol. alanine transaminase, no gene assigned.

Alternate Carbon Metabolismgene_association: (b4322)name: mannonate hydrolase#ABBREVIATION:UxuAec#equation: [c] : mana -- 2ddglcn + h2ogenes: Noneproteins: Noneec_number: 4.2.1.8confidence_level: 4abbreviation: R_MNNHsynonyms: _0locus: b4322#ABBREVIATION:uxuA#ECNUMBERS:4.2.1.8#
- D-Mannonate -> 2-Dehydro-3-deoxy-D-gluconate + H2O in the cytosol. D-mannonate hydrolyase (EC 4.2.1.8), no gene assigned.

Putative Transportersgene_association: (b1492)name: putative glutamate:gamma-aminobutyrate antiporter, APC#ABBREVIATION:XasA#equation: _4abut[c] + glu-L[e] ltgenes: Noneproteins: Noneconfidence_level: 0abbreviation: R_GLUABUTt7synonyms: _0locus: b1492#ABBREVIATION:gadC#
- 4-Aminobutanoate [cytosol] + L-Glutamate [extraorganism] <-> 4-Aminobutanoate [extraorganism] + L-Glutamate [cytosol]. _4-aminobutyrate/glutamate antiport, no gene assigned.

Folate Metabolismgene_association: (b3941)name: Methylenetetrahydrofolate reductase#ABBREVIATION:MetF#equation: [c] : h + mlthf + nadh -- 5mthf + nadgenes: Noneproteins: Noneconfidence_level: 0abbreviation: R_MTHFR2synonyms: _0locus: b3941#ABBREVIATION:metF#ECNUMBERS:1.7.99.5#
- H+ + 5,10-Methylenetetrahydrofolate + NADH -> 5-Methyltetrahydrofolate + NAD+ in the cytosol. _5,10-methylenetetrahydrofolate reductase (NADH) (EC 1.5.1.20), no gene assigned.

Tyrosine, Tryptophan, and Phenylalanine Metabolismgene_association: (b1263)name: anthranilate synthase II#ABBREVIATION:TrpDec#equation: [c] : anth + prpp -- ppi + prangenes: Noneproteins: Noneec_number: 2.4.2.18confidence_level: 0abbreviation: R_ANPRTsynonyms: _0locus: b1263#ABBREVIATION:trpD#ECNUMBERS:4.1.3.27,-!-,2.4.2.18#
- Anthranilate + 5-Phospho-alpha-D-ribose 1-diphosphate -> Diphosphate + N-(5-Phospho-D-ribosyl)anthranilate in the cytosol. anthranilate phosphoribosyltransferase (EC 2.4.2.18), no gene assigned.

Cofactor and Prosthetic Group Biosynthesisgene_association: (b2746)name: _2C-methyl-D-erythritol2,4-cyclodiphosphate synthase#ABBREVIATION:IspF#equation: [c] : 2p4c2me -- 2mecdp + cmpgenes: Noneproteins: Noneconfidence_level: 0abbreviation: R_MECDPSsynonyms: _0locus: b2746#ABBREVIATION:ispF#ECNUMBERS:4.6.1.12#
- 2-phospho-4-(cytidine 5'-diphospho)-2-C-methyl-D-erythritol -> 2-C-methyl-D-erythritol 2,4-cyclodiphosphate + CMP in the cytosol. _2-C-methyl-D-erythritol 2,4-cyclodiphosphate synthase (EC 4.6.1.12), no gene assigned.

Nucleotide Salvage Pathwaygene_association: (b4238)name: ribonucleoside-triphosphate reductase#ABBREVIATION:NrdD#equation: [c] : atp + trdrd -- datp + h2o + trdoxgenes: Noneproteins: Noneec_number: 1.17.4.2confidence_level: 0abbreviation: R_RNTR1synonyms: _0locus: b4238#ABBREVIATION:nrdD#ECNUMBERS:1.17.4.2#
- ATP + Reduced thioredoxin -> dATP + H2O + Oxidized thioredoxin in the cytosol. ribonucleoside-triphosphate reductase (ATP) (EC 1.17.4.2), no gene assigned.

Transport, Extracellularequation: asn-L[e] + atp[c] + h2o[c] -- adp[c] + asn-L[c] + h[c] + pi[c]genes: Noneproteins: Noneconfidence_level: 0abbreviation: R_ASNabcsynonyms: _0gene_association: None
- L-Asparagine [extraorganism] + ATP [cytosol] + H2O [cytosol] -> ADP [cytosol] + L-Asparagine [cytosol] + H+ [cytosol] + Phosphate [cytosol]. L-asparagine transport via ABC system, no gene assigned.

Arginine and Proline Metabolismequation: [c] : 2kmb + glu-L -- akg + met-Lgenes: Noneproteins: Noneconfidence_level: 0abbreviation: R_UNK3synonyms: _0gene_association: None
- 2-keto-4-methylthiobutyrate + L-Glutamate -> 2-Oxoglutarate + L-Methionine in the cytosol. _2-keto-4-methylthiobutyrate transamination (EC 2.6.1.5, 2.6.1.57), no gene assigned.

Alternate Carbon Metabolismgene_association: (b3062 and b3061)name: L-tartrate dehydratase#ABBREVIATION:TtdAB#equation: [c] : tartr-L -- h2o + oaagenes: Noneproteins: Noneec_number: 4.2.1.32confidence_level: 4abbreviation: R_TARTDsynonyms: _4locus: b3062#ABBREVIATION:ttdB#ECNUMBERS:4.2.1.32#
- L-tartrate -> H2O + Oxaloacetate in the cytosol. L(+)-tartrate dehydratase (EC 4.2.1.32), no gene assigned.

Cell Envelope Biosynthesisgene_association: (b2239)name: Glycerophosphodiester phosphodiesterase#ABBREVIATION:GlpQ#equation: [c] : g3pi + h2o -- glyc3p + h + inostgenes: Noneproteins: Noneec_number: 3.1.4.46confidence_level: 4abbreviation: R_GPDDA5synonyms: _0locus: b2239#ABBREVIATION:glpQ#ECNUMBERS:3.1.4.46#
- sn-Glycero-3-phospho-1-inositol + H2O -> Glycerol 3-phosphate + H+ + myo-Inositol in the cytosol. Glycerophosphodiester phosphodiesterase (Glycerophosphoinositol) (EC 3.1.4.44), no gene assigned.

Cell Envelope Biosynthesisgene_association: (b2239)name: Glycerophosphodiester phosphodiesterase#ABBREVIATION:GlpQ#equation: [c] : g3pg + h2o -- glyc + glyc3p + hgenes: Noneproteins: Noneec_number: 3.1.4.46confidence_level: 4abbreviation: R_GPDDA4synonyms: _0locus: b2239#ABBREVIATION:glpQ#ECNUMBERS:3.1.4.46#
- Glycerophosphoglycerol + H2O -> Glycerol + Glycerol 3-phosphate + H+ in the cytosol. Glycerophosphodiester phosphodiesterase (Glycerophosphoglycerol) (EC 3.1.4.46), no gene assigned.

Cell Envelope Biosynthesisgene_association: (b2239)name: Glycerophosphodiester phosphodiesterase#ABBREVIATION:GlpQ#equation: [c] : g3ps + h2o -- glyc3p + h + ser-Lgenes: Noneproteins: Noneec_number: 3.1.4.46confidence_level: 4abbreviation: R_GPDDA3synonyms: _0locus: b2239#ABBREVIATION:glpQ#ECNUMBERS:3.1.4.46#
- Glycerophosphoserine + H2O -> Glycerol 3-phosphate + H+ + L-Serine in the cytosol. Glycerophosphodiester phosphodiesterase (Glycerophosphoserine) (EC 3.1.4.46), no gene assigned.

Cell Envelope Biosynthesisgene_association: (b2239)name: Glycerophosphodiester phosphodiesterase#ABBREVIATION:GlpQ#equation: [c] : g3pe + h2o -- etha + glyc3p + hgenes: Noneproteins: Noneec_number: 3.1.4.46confidence_level: 4abbreviation: R_GPDDA2synonyms: _0locus: b2239#ABBREVIATION:glpQ#ECNUMBERS:3.1.4.46#
- sn-Glycero-3-phosphoethanolamine + H2O -> Ethanolamine + Glycerol 3-phosphate + H+ in the cytosol. Glycerophosphodiester phosphodiesterase (Glycerophosphoethanolamine) (EC 3.1.4.2, 3.1.4.46), no gene assigned.

Cell Envelope Biosynthesisgene_association: (b2239)name: Glycerophosphodiester phosphodiesterase#ABBREVIATION:GlpQ#equation: [c] : g3pc + h2o -- chol + glyc3p + hgenes: Noneproteins: Noneec_number: 3.1.4.46confidence_level: 4abbreviation: R_GPDDA1synonyms: _0locus: b2239#ABBREVIATION:glpQ#ECNUMBERS:3.1.4.46#
- sn-Glycero-3-phosphocholine + H2O -> Choline + Glycerol 3-phosphate + H+ in the cytosol. Glycerophosphodiester phosphodiesterase (Glycerophosphocholine) (EC 3.1.4.2, 3.1.4.46), no gene assigned.

Transport, Extracellulargene_association: (b2943)name: MFS, galactose/glucose proton symporter#ABBREVIATION:GalP#equation: glc-D[e] + h[e] -- glc-D[c] + h[c]genes: Noneproteins: Noneconfidence_level: 0abbreviation: R_GLCt2synonyms: _0locus: b2943#ABBREVIATION:galP#
- D-Glucose [extraorganism] + H+ [extraorganism] -> D-Glucose [cytosol] + H+ [cytosol]. D-glucose transport in via proton symport, no gene assigned.

Putativegene_association: (b3222)name: N-acetyl-D-mannosamine kinase#ABBREVIATION:NanK#equation: [c] : acmana + atp -- acmanap + adp + hgenes: Noneproteins: Noneec_number: 2.7.1.60confidence_level: 0abbreviation: R_AMANKsynonyms: _0locus: b3222#ABBREVIATION:nanK#
- N-Acetyl-D-mannosamine + ATP -> N-Acetyl-D-mannosamine 6-phosphate + ADP + H+ in the cytosol. N-acetyl-D-mannosamine kinase (EC 2.7.1.60), no gene assigned.

Glycolysis/Gluconeogenesisgene_association: (b1417 and b1416) or (b1779)name: glyceraldehyde-3-phosphate dehydrogenase C#ABBREVIATION:GapC#equation: [c] : g3p + nad + pi ltgenes: Noneproteins: Noneec_number: 1.2.1.12confidence_level: 0abbreviation: R_GAPDsynonyms: _0locus: b1779#ABBREVIATION:gapA#ECNUMBERS:1.2.1.12#
- Glyceraldehyde 3-phosphate + NAD+ + Phosphate <-> 3-Phospho-D-glyceroyl phosphate + H+ + NADH in the cytosol. glyceraldehyde-3-phosphate dehydrogenase (EC 1.2.1.12, 1.2.1.59), no gene assigned.

Methionine Metabolismgene_association: (b2942)name: methionine adenosyltransferase I#ABBREVIATION:MetK#equation: [c] : atp + h2o + met-L -- amet + pi + ppigenes: Noneproteins: Noneec_number: 2.5.1.6confidence_level: 0abbreviation: R_METATsynonyms: _0locus: b2942#ABBREVIATION:metK#ECNUMBERS:2.5.1.6#
- ATP + H2O + L-Methionine -> S-Adenosyl-L-methionine + Phosphate + Diphosphate in the cytosol. methionine adenosyltransferase (EC 2.5.1.6), no gene assigned.

Nucleotide Salvage Pathwaygene_association: (b2781)name: Nucleotide triphosphate pyrophosphohydrolase#ABBREVIATION:MazG#equation: [c] : h2o + utp -- h + ppi + umpgenes: Noneproteins: Noneconfidence_level: 4abbreviation: R_NTPP8synonyms: _0locus: b2781#ABBREVIATION:mazG#
- H2O + UTP -> H+ + Diphosphate + UMP in the cytosol. Nucleoside triphosphate pyrophosphorylase (utp) (EC 3.6.1.8, 3.6.1.9), no gene assigned.

Nitrogen Metabolismgene_association: (b0512)name: allantoinase#ABBREVIATION:AllB#equation: [c] : alltn + h2o -- alltt + hgenes: Noneproteins: Noneec_number: 3.5.2.5confidence_level: 4abbreviation: R_ALLTNsynonyms: _0locus: b0512#ABBREVIATION:allB#ECNUMBERS:3.5.2.5#
- Allantoin + H2O -> Allantoate + H+ in the cytosol. allantoinase (EC 3.5.2.5), no gene assigned.

Nucleotide Salvage Pathwaygene_association: (b2781)name: Nucleotide triphosphate pyrophosphohydrolase#ABBREVIATION:MazG#equation: [c] : atp + h2o -- amp + h + ppigenes: Noneproteins: Noneconfidence_level: 4abbreviation: R_NTPP6synonyms: _0locus: b2781#ABBREVIATION:mazG#
- ATP + H2O -> AMP + H+ + Diphosphate in the cytosol. Nucleoside triphosphate pyrophosphorylase (atp) (EC 3.6.1.8, 3.6.1.9), no gene assigned.

Nucleotide Salvage Pathwaygene_association: (b2781)name: Nucleotide triphosphate pyrophosphohydrolase#ABBREVIATION:MazG#equation: [c] : dttp + h2o -- dtmp + h + ppigenes: Noneproteins: Noneconfidence_level: 4abbreviation: R_NTPP7synonyms: _0locus: b2781#ABBREVIATION:mazG#
- dTTP + H2O -> dTMP + H+ + Diphosphate in the cytosol. Nucleoside triphosphate pyrophosphorylase (dttp) (EC 3.6.1.19, 3.6.1.9), no gene assigned.